Lactobacillus salivarius strain AH4331 (Tjmoutinho/Lactobacillus): D-Alanine metabolism
Organism: Ligilactobacillus salivarius
3 reactions and 3 genes.
The model file names no subsystems; reactions are grouped by the subsystem or pathway that their identifiers have in BiGG, VMH, KEGG or MetaCyc, so a group may be only a fragment of its pathway.

reaction | equation | compartment | EC | gene rule | PMID
alanine racemase | L-Alanine <=> D-Alanine | cytosol | 5.1.1.1 | 1624__SBML_DOTCSBML_DOT__peg_._332 or 1624__SBML_DOTCSBML_DOT__peg_._503 | -
D-Alanine:2-oxoglutarate aminotransferase | 2-Oxoglutarate + D-Alanine <=> Pyruvate + D-Glutamate | cytosol | 2.6.1.21 | 1624__SBML_DOTCSBML_DOT__peg_._1735 | -
D-AlanineD-Alanine ligase (ADP-forming) | ATP + 2 D-Alanine => ADP + Phosphate + H+ + Ala-Ala | cytosol | 6.3.2.4 | - | -

Genes: 1624__SBML_DOTCSBML_DOT__peg_._1735, 1624__SBML_DOTCSBML_DOT__peg_._332, 1624__SBML_DOTCSBML_DOT__peg_._503